filtered-Reactions.tbl (DriesClose/Validation-PaRMMoSaHN): purine deoxyribonucleosides degradation I
Organism: an organism or community that the file does not name
11 reactions and 1 gene.

- Phosphate + Adenosine ⇌ Adenine + Ribose 1-phosphate in the cytosol. Adenosine:phosphate alpha-D-ribosyltransferase (EC 2.4.2.1), encoded by KMAKEL_05730.
- Phosphate + Deoxyadenosine ⇌ Adenine + deoxyribose-1-phosphate in the cytosol. Deoxyadenosine:orthophosphate ribosyltransferase (EC 2.4.2.1), encoded by KMAKEL_05730.
- Phosphate + Deoxyguanosine ⇌ Guanine + deoxyribose-1-phosphate in the cytosol. Deoxyguanosine:orthophosphate ribosyltransferase (EC 2.4.2.1), encoded by KMAKEL_05730.
- Phosphate + Guanosine ⇌ Ribose 1-phosphate + Guanine in the cytosol. guanosine:phosphate alpha-D-ribosyltransferase (EC 2.4.2.1), encoded by KMAKEL_05730.
- Phosphate + Inosine ⇌ Ribose 1-phosphate + HYXN in the cytosol. inosine:phosphate alpha-D-ribosyltransferase (EC 2.4.2.1), encoded by KMAKEL_05730.
- Phosphate + Deoxyinosine ⇌ HYXN + deoxyribose-1-phosphate in the cytosol. Deoxyinosine:orthophosphate ribosyltransferase (EC 2.4.2.1), encoded by KMAKEL_05730.
- Phosphate + Deoxyuridine ⇌ Uracil + deoxyribose-1-phosphate in the cytosol. deoxyuridine:orthophosphate 2-deoxy-D-ribosyltransferase (EC 2.4.2.1), encoded by KMAKEL_05730.
- Phosphate + Nebularine ⇌ Ribose 1-phosphate + Purine in the cytosol. purine-nucleoside:phosphate ribosyltransferase (EC 2.4.2.1), encoded by KMAKEL_05730.
- Phosphate + N-Ribosylnicotinamide → H+ + Ribose 1-phosphate + Nicotinamide in the cytosol. N-Ribosylnicotinamide:orthophosphate ribosyltransferase (EC 2.4.2.1), encoded by KMAKEL_05730.
- Phosphate + Nicotinate D-ribonucleoside → H+ + Ribose 1-phosphate + Niacin in the cytosol. Nicotinate D-ribonucleoside:orthophosphate ribosyltransferase (EC 2.4.2.1), encoded by KMAKEL_05730.
- Phosphate + Xanthosine → Ribose 1-phosphate + XAN in the cytosol. Xanthosine:orthophosphate ribosyltransferase (EC 2.4.2.1), encoded by KMAKEL_05730.